Fatty Acid Metabolism in an organism or community that the file does not name
Subsystem of SRR9220655.asm1 (Gibbons-Lab/2021_microbiome_course_data), a genome-scale metabolic model of an organism or community that the file does not name. It holds 8 reactions and 2 genes.
The model file names no subsystems; reactions are grouped by the subsystem or pathway that their identifiers have in BiGG, VMH, KEGG or MetaCyc, so a group may be only a fragment of its pathway.

1. FAO10
   ATP + 9 CoA + 7 FAD + 8 H2O + 8 NAD+ + Octadecenoate (n-C18:1) => 9 Acetyl-CoA + AMP + 7 FADH2 + 8 H+ + 8 NADH + Diphosphate  (cytosol)
   Genes: k141_36_40

2. FAO11
   ATP + 8 CoA + 6 FAD + 7 H2O + Hexadecenoate (n-C16:1) + 7 NAD+ => 8 Acetyl-CoA + AMP + 6 FADH2 + 7 H+ + 7 NADH + Diphosphate  (cytosol)
   Genes: k141_36_40

3. Fatty acid oxidation (n-C16:0) (FAO2)
   ATP + 8 CoA + 7 FAD + 7 H2O + Hexadecanoate (n-C16:0) + 7 NAD+ => 8 Acetyl-CoA + AMP + 7 FADH2 + 7 H+ + 7 NADH + Diphosphate  (cytosol)
   Genes: k141_36_40

4. Fatty acid oxidation (octadecanoate) (FAO3)
   ATP + 9 CoA + 8 FAD + 8 H2O + 8 NAD+ + Octadecanoate (n-C18:0) => 9 Acetyl-CoA + AMP + 8 FADH2 + 8 H+ + 8 NADH + Diphosphate  (cytosol)
   Genes: k141_36_40

5. Fatty acid synthase  n C100 (FAS100), EC 2.3.1.85
   3 H+ + Malonyl CoA + 2 NADPH + Octanoate (n-C8:0) => CO2 + CoA + Decanoate (n-C10:0) + H2O + 2 NADP+  (cytosol)

6. Fatty acid synthase  n C120 (FAS120), EC 2.3.1.85
   Decanoate (n-C10:0) + 3 H+ + Malonyl CoA + 2 NADPH => CO2 + CoA + Dodecanoate (n-C12:0) + H2O + 2 NADP+  (cytosol)

7. Fatty acid synthase  n C140 (FAS140), EC 2.3.1.85
   Dodecanoate (n-C12:0) + 3 H+ + Malonyl CoA + 2 NADPH => CO2 + CoA + H2O + 2 NADP+ + Tetradecanoate (n-C14:0)  (cytosol)
   Genes: k141_20_31

8. Fatty acid oxidation (tetradecanoate) (FAO1)
   ATP + 7 CoA + 6 FAD + 6 H2O + 6 NAD+ + Tetradecanoate (n-C14:0) => 7 Acetyl-CoA + AMP + 6 FADH2 + 6 H+ + 6 NADH + Diphosphate  (cytosol)
   Genes: k141_36_40

Genes: k141_36_40, k141_20_31